Amino acids and related molecules in an organism or community that the file does not name
Subsystem of model_1 (rafaefarrukh/BSc_Thesis), a genome-scale metabolic model of an organism or community that the file does not name. It holds 28 reactions and 26 genes.
The model file names no subsystems; reactions are grouped by the subsystem or pathway that their identifiers have in BiGG, VMH, KEGG or MetaCyc, so a group may be only a fragment of its pathway.

1. Tetrahydrodipicolinate acetyltransferase, EC 2.3.1.-, 2.3.1.89
   Acetyl-CoA + H2O + 2,3,4,5-Tetrahydrodipicolinate ⇌ N Acetyl L 2 amino 6 oxopimelate + Coenzyme A  (cytosol)
   Genes: BHNFPM_01846

2. Acetyl L L diaminopimelate aminotransferase
   N Acetyl L 2 amino 6 oxopimelate + L-Glutamate → N6 Acetyl LL 2 6 diaminopimelate + 2-Oxoglutarate  (cytosol)
   Genes: BHNFPM_01827

3. N6 acetyl LL 2 6 diaminoheptanedioate amidohydrolase
   N6 Acetyl LL 2 6 diaminopimelate + H2O ⇌ LL-2,6-Diaminoheptanedioate + Acetate  (cytosol)
   Genes: BHNFPM_01847

4. Histidinol phosphate transaminase, EC 2.6.1.9
   L-Glutamate + 3-(Imidazol-4-yl)-2-oxopropyl phosphate ⇌ 2-Oxoglutarate + L-Histidinol phosphate  (cytosol)
   Genes: BHNFPM_02707 or BHNFPM_03734

5. Ornithine transaminase, EC 2.6.1.13
   2-Oxoglutarate + L Ornithine → L-Glutamate 5-semialdehyde + L-Glutamate  (cytosol)
   Genes: BHNFPM_03426

6. Ornithine transacetylase, EC 2.3.1.35
   N2-Acetyl-L-ornithine + L-Glutamate ⇌ N-Acetyl-L-glutamate + L Ornithine  (cytosol)
   Genes: BHNFPM_00444

7. Ornithine carbamoyltransferase, EC 2.1.3.3
   Carbamoyl phosphate + L Ornithine ⇌ L-Citrulline + H+ + Phosphate  (cytosol)
   Genes: BHNFPM_00449

8. Arginase, EC 3.5.3.1
   L-Arginine + H2O → L Ornithine + Urea  (cytosol)
   Genes: BHNFPM_00212

9. D alanyl aminopeptidase, EC 3.4.13.22
   D-Alanyl-D-alanine + H2O → 2 D-Alanine  (extracellular space)
   Genes: BHNFPM_02288

10. Dihydroxy acid dehydratase  2 3 dihydroxy 3 methylpentanoate
   (R)-2,3-Dihydroxy-3-methylpentanoate → R 2 Oxo 3 methylpentanoate + H2O  (cytosol)
   Genes: BHNFPM_00552

11. Isoleucine dehydrogenase, EC 1.4.1.20, 1.4.1.9
   H2O + L-Isoleucine + Nicotinamide adenine dinucleotide ⇌ R 2 Oxo 3 methylpentanoate + H+ + Nicotinamide adenine dinucleotide - reduced + Ammonium  (cytosol)
   Genes: BHNFPM_02834

12. 2 3 diketo 5 methylthiopentyl 1 phosphate enolase, EC 3.1.3.77, 5.3.2.5
   2,3-diketo-5-methylthio-1-phosphopentane ⇌ 2 hydroxy 3 keto 5 methylthiopentenyl 1 phosphate + H+  (cytosol)
   Genes: BHNFPM_01808

13. 2 hydroxy 3 keto 5 methylthiopentenyl 1 phosphate phophatase
   2 hydroxy 3 keto 5 methylthiopentenyl 1 phosphate + H2O → 1 2 dihydroxy 3 keto 5 methylthiopentene + H+ + Phosphate  (cytosol)
   Genes: BHNFPM_01809

14. 3 hydroxyisobutyryl CoA hydrolase, EC 3.1.2.4
   H2O + S 3 Hydroxyisobutyryl CoA C25H38N7O18P3S → 3-Hydroxy-2-methylpropanoate + Coenzyme A + 2 H+  (cytosol)

15. 3 hydroxyisobutyrate dehydrogenase
   3-Hydroxy-2-methylpropanoate + Nicotinamide adenine dinucleotide → 2-Methyl-3-oxopropanoate + H+ + Nicotinamide adenine dinucleotide - reduced  (cytosol)

16. Imidazole glycerol 3 phosphate synthase, EC 2.4.2.-, 4.1.3.-
   L-Glutamine + 5-[(5-phospho-1-deoxyribulos-1-ylamino)methylideneamino]-1-(5-phosphoribosyl)imidazole-4-carboxamide → 5-Amino-1-(5-Phospho-D-ribosyl)imidazole-4-carboxamide + D-erythro-1-(Imidazol-4-yl)glycerol 3-phosphate + L-Glutamate + H+  (cytosol)
   Genes: BHNFPM_03732

17. Imidazoleglycerol phosphate dehydratase, EC 4.2.1.19
   D-erythro-1-(Imidazol-4-yl)glycerol 3-phosphate → H2O + 3-(Imidazol-4-yl)-2-oxopropyl phosphate  (cytosol)
   Genes: BHNFPM_03735

18. Imidazolonepropionase, EC 3.5.2.7
   4-Imidazolone-5-propanoate + H2O → N-Formimidoyl-L-glutamate  (cytosol)
   Genes: BHNFPM_04092

19. Formimidoylglutamase, EC 3.5.3.8
   N-Formimidoyl-L-glutamate + H2O → Formamide + L-Glutamate  (cytosol)
   Genes: BHNFPM_04091

20. Methylmalonate semialdehyde dehydrogenase  acylating
   Coenzyme A + S Methylmalonate semialdehyde + Nicotinamide adenine dinucleotide → CO2 + Nicotinamide adenine dinucleotide - reduced + Propanoyl-CoA  (cytosol)
   Genes: BHNFPM_00279

21. Phosphoribosyl AMP cyclohydrolase, EC 3.5.4.19
   H2O + 1-(5-Phosphoribosyl)-AMP → 1-(5-Phosphoribosyl)-5-[(5-phosphoribosylamino)methylideneamino]imidazole-4-carboxamide  (cytosol)
   Genes: BHNFPM_03731

22. O succinylhomoserine lyase  methanethiol, EC 4.2.99.9
   Methanethiol + O-Succinyl-L-homoserine → H+ + L-Methionine + Succinate  (cytosol)
   Genes: BHNFPM_02188

23. L methionine R oxide  H2O2
   Hydrogen peroxide + L-Methionine → H2O + L methionine R oxide  (cytosol)
   Genes: BHNFPM_02613

24. L methionine R oxide reductase  trdrd
   L methionine R oxide + Reduced thioredoxin → H2O + L-Methionine + Oxidized thioredoxin  (cytosol)
   Genes: BHNFPM_02613

25. L methionine S oxide reductase  H2O2
   Hydrogen peroxide + L-Methionine → H2O + L Methionine S oxide  (cytosol)
   Genes: BHNFPM_02614

26. L methionine S oxide reductase  trdrd, EC 1.8.4.13, 1.8.4.14
   L Methionine S oxide + Reduced thioredoxin → H2O + L-Methionine + Oxidized thioredoxin  (cytosol)
   Genes: BHNFPM_02614 or BHNFPM_04247

27. Tryptophanase  L cysteine, EC 4.4.1.1, 4.4.1.28, 4.4.1.8
   L-Cysteine + H2O → Hydrogen sulfide + Ammonium + Pyruvate  (cytosol)
   Genes: BHNFPM_03027

28. 2 keto 4 methylthiobutyrate transamination
   2-keto-4-methylthiobutyrate + L-Aspartate → L-Methionine + Oxaloacetate  (cytosol)
   Genes: BHNFPM_01807

Genes: BHNFPM_01847, BHNFPM_01846, BHNFPM_01827, BHNFPM_00212, BHNFPM_02288, BHNFPM_00552, BHNFPM_01808, BHNFPM_04091, BHNFPM_01809, BHNFPM_02707, BHNFPM_03734, BHNFPM_03732, BHNFPM_03735, BHNFPM_02834, BHNFPM_04092, BHNFPM_02613, BHNFPM_02614, BHNFPM_04247, BHNFPM_00279, BHNFPM_00449, BHNFPM_00444, BHNFPM_03426, BHNFPM_03731, BHNFPM_02188, BHNFPM_03027, BHNFPM_01807